One subsystem of Path2Models BMID000000142171, a genome-scale metabolic model of Leuconostoc gelidum (strain JB7): 1 reaction and 4 genes.
The model assigns no subsystems; reactions are grouped by the KEGG pathway of their KEGG reaction, so a group may be only a fragment of its pathway. Arrows are two-way because the pipeline did not curate directions.

1. Acetyl-CoA:carbon-dioxide ligase (ADP-forming), EC 6.4.1.2
   H(+) + malonyl-CoA(5-) + ADP + phosphate <=> acetyl-CoA(4-) + ATP + bicarbonate  (intracellular)
   Genes: accA [C269_07450] or C269_RS07405 [C269_07455] or C269_RS07410 [C269_07460] or accB [C269_07470]

Genes: accA, C269_RS07405, C269_RS07410, accB

Subsystem: Aflatoxin biosynthesis